One subsystem of AGORA2 Lactobacillus paracasei T71499, a genome-scale metabolic model of Lactobacillus paracasei T71499, version 2.01: 52 reactions and 47 genes.
Reactions are grouped by the subsystem they have in other AGORA2 strains.

1. dTDP-4-amino-4,6-dideoxy-D-glucose ammonia-lyase(dTDP-3-oxo-4,6-dideoxy-D-glucose-forming)
   dTDP-4-amino-4,6-dideoxy-D-galactose <=> dTDP-3-oxo-4,6-dideoxy-D-glucose + Ammonium  (cytoplasm)
   Genes: LCAT71499_RS12815 or WP_003577615.1

2. R07384
   CMP + 2 H+ + Plasmenylethanolamine <=> 1-Alkenyl-2-acylglycerol + CDP-ethanolamine(1-)  (cytoplasm)
   Genes: WP_003565157.1 or LCAT71499_RS07755
   MetaNetX MNXR17268

3. CDP-glycerol polyglycerophosphate glycerophosphotransferase
   N-Acetyl-beta-D-mannosaminyl-1,4-N-acetyl-D- glucosaminyldiphosphoundecaprenol + 45 CDPglycerol <=> 45 CMP + 45 H+ + Prenol-45n teichoic acid  (cytoplasm)
   MetaNetX MNXR28650

4. D-alanine-polyphosphoribitol ligase
   45 D-alanine + 45 ATP + Prenol-45n teichoic acid => 45 AMP + 45 H2O + 45 Diphosphate + Prenol-45n teichoic acid-alanine substituted  (cytoplasm)
   Genes: (LCAT71499_RS09950 or WP_003564027.1) and LCAT71499_RS09955 and LCAT71499_RS09960 and LCAT71499_RS09945
   MetaNetX MNXR28649

5. Teichoic acid D-alanine substituted export
   Peptidoglycan polymer (n-1 subunits) + Prenol-45n teichoic acid-alanine substituted <=> glycerol teichoic acid (n=45), linked, D-ala substituted + Undecaprenyl phosphate  (cytoplasm)
   MetaNetX MNXR28654

6. UDP-N-acetylglucosamine:undecaprenylphosphate N-acetylglucosamine -1-phosphate transferase, EC 2.7.8.33
   UDP-N-acetyl-alpha-D-glucosamine(2-) + Undecaprenyl phosphate => UMP + Undecaprenyl diphospho N-acetyl-glucosamine  (cytoplasm)
   MetaNetX MNXR81467

7. Minor teichoic acid synthesis (n=30)
   H2O + 30 UDP-N-acetyl-D-galactosamine(2-) + 30 UDPglucose <=> minor teichoic acid (acetylgalactosamine glucose phosphate, n=30) + 30 UDP + 30 UMP  (cytoplasm)
   MetaNetX MNXR84311

8. teichuronic acid n=45 unlinked GalNAc-GlcA repeated
   45 UDP-N-acetyl-D-galactosamine(2-) + 45 UDP-D-glucuronate <=> 45 H+ + teichuronic acid (GlcA + GalNac, 45 repeating unit) + 45 UDP + 45 UMP  (cytoplasm)
   Genes: unknown genes and (WP_003591733.1 or LCAT71499_RS04365) and unknown genes
   MetaNetX MNXR67395

9. phospho-N-acetylmuramoyl-pentapeptide-transferase (gamma-glutamate), EC 2.7.8.13
   UDP-N-acetylmuramoyl-L-alanyl-gamma-D-glutamyl-L-lysyl-D-alanyl-D-alanine + Undecaprenyl phosphate => Undecaprenyl-diphospho-N-acetylmuramoyl-L-alanyl-gamma-D-glutamyl-L-lysyl-D-alanyl-D-alanine + UMP  (cytoplasm)
   Genes: LCAT71499_RS07755 or WP_003565157.1
   MetaNetX MNXR55822

10. UDP-N-acetylglucosamine-N-acetylmuramyl-(pentapeptide)pyrophosphoryl-undecaprenol N-acetylglucosamine transferase, EC 2.4.1.227
   Undecaprenyl-diphospho-N-acetylmuramoyl-L-alanyl-gamma-D-glutamyl-L-lysyl-D-alanyl-D-alanine + UDP-N-acetyl-alpha-D-glucosamine(2-) => H+ + Undecaprenyl-diphospho-N-acetylmuramoyl-(N-acetylglucosamine)-L-alanyl-gamma-D-glutamyl-L-lysyl-D-alanyl-D-alanine + UDP  (cytoplasm)
   Genes: WP_003570121.1 or LCAT71499_RS07745
   MetaNetX MNXR55984

11. glutamine synthetase (uaaGgla), EC 6.3.1.2
   ATP + Ammonium + Undecaprenyl-diphospho-N-acetylmuramoyl-(N-acetylglucosamine)-L-alanyl-gamma-D-glutamyl-L-lysyl-D-alanyl-D-alanine => ADP + H+ + phosphate + Undecaprenyl-diphospho-N-acetylmuramoyl-(N-acetylglucosamine)-L-alanyl-D-isoglutaminyl-L-lysyl-D-alanyl-D-alanine  (cytoplasm)
   Genes: LCAT71499_RS05790
   MetaNetX MNXR83020

12. phospho-N-acetylmuramoyl-pentapeptide-transferase (meso-2,6-diaminopimelate), EC 2.7.8.13
   Undecaprenyl phosphate + UDP-N-acetylmuramoyl-L-alanyl-D-glutamyl-meso-2,6-diaminopimeloyl-D-alanyl-D-alanine => Undecaprenyl-diphospho-N-acetylmuramoyl-L-alanyl-D-glutamyl-meso-2,6-diaminopimeloyl-D-alanyl-D-alanine + UMP  (cytoplasm)
   Genes: LCAT71499_RS07755 or WP_003565157.1
   MetaNetX MNXR4101

13. UDP-N-acetylglucosamine-N-acetylmuramyl-(pentapeptide)pyrophosphoryl-undecaprenol N-acetylglucosamine transferase, EC 2.4.1.227
   UDP-N-acetyl-alpha-D-glucosamine(2-) + Undecaprenyl-diphospho-N-acetylmuramoyl-L-alanyl-D-glutamyl-meso-2,6-diaminopimeloyl-D-alanyl-D-alanine => H+ + Undecaprenyl-diphospho-N-acetylmuramoyl-(N-acetylglucosamine)-L-ala-D-glu-meso-2,6-diaminopimeloyl-D-ala-D-ala + UDP  (cytoplasm)
   Genes: LCAT71499_RS07745 or WP_003570121.1
   MetaNetX MNXR55985

14. glutamine synthetase (uaagmda), EC 6.3.1.2
   ATP + Ammonium + Undecaprenyl-diphospho-N-acetylmuramoyl-(N-acetylglucosamine)-L-ala-D-glu-meso-2,6-diaminopimeloyl-D-ala-D-ala => ADP + H+ + phosphate + Undecaprenyl-diphospho-N-acetylmuramoyl-(N-acetylglucosamine)-L-alanyl-D-glutaminyl-meso-2,6-diaminopimeloyl-D-alanyl-D-alanine  (cytoplasm)
   Genes: LCAT71499_RS05790
   MetaNetX MNXR83021

15. Peptidoglycan subunit synthesis
   Peptidoglycan polymer (n-1 subunits) + H+ + Undecaprenyl-diphospho-N-acetylmuramoyl-(N-acetylglucosamine)-L-ala-D-glu-meso-2,6-diaminopimeloyl-D-ala-D-ala => Peptidoglycan polymer (n subunits) + CO2 + Undecaprenyl diphosphate  (cytoplasm)
   Genes: LCAT71499_RS06600 or LCAT71499_RS05410 or WP_003590217.1 or LCAT71499_RS09885 or WP_003590849.1
   MetaNetX MNXR67415

16. undecaprenyl-diphosphatase, EC 3.6.1.27
   H2O + Undecaprenyl diphosphate => H+ + phosphate + Undecaprenyl phosphate  (cytoplasm)
   Genes: WP_003564150.1 or LCAT71499_RS09440
   MetaNetX MNXR55989

17. Teichoic acid glucose substituted export
   Peptidoglycan polymer (n-1 subunits) + Prenol-45n teichoic acid-glucose substituted <=> glycerol teichoic acid (n=45), linked, glucose substituted + Undecaprenyl phosphate  (cytoplasm)
   MetaNetX MNXR28653

18. Teichoic acid unsubstituted export
   Peptidoglycan polymer (n-1 subunits) + Prenol-45n teichoic acid <=> glycerol teichoic acid (n=45), linked, unsubstituted + Undecaprenyl phosphate  (cytoplasm)
   MetaNetX MNXR28652

19. Polyglycerol-phosphate alpha-glucosyltransferase
   Prenol-45n teichoic acid + 45 UDPglucose <=> 45 H+ + Prenol-45n teichoic acid-glucose substituted + 45 UDP  (cytoplasm)
   Genes: WP_003582088.1 or LCAT71499_RS00215 or LCAT71499_RS09505 or WP_003569462.1 or WP_003592245.1 or LCAT71499_RS09510 or LCAT71499_RS06285 or WP_003590262.1 or WP_003590935.1 or LCAT71499_RS00220
   MetaNetX MNXR80491

20. Ethanolamine ammonia-lyase, EC 4.3.1.7
   Ethanolamine => Acetaldehyde + Ammonium  (cytoplasm)
   Genes: LCAT71499_RS08450 or WP_003566506.1
   Rhea 15316; KEGG R00749; MetaNetX MNXR97968

21. glucosamine-1-phosphate N-acetyltransferase, EC 2.3.1.157
   Acetyl-CoA + D-Glucosamine 1-phosphate => N-Acetyl-D-glucosamine 1-phosphate + CoA + H+  (cytoplasm)
   Genes: 1051658.3.2614_5_4.peg
   MetaNetX MNXR2417

22. glutamine synthetase (uaaAgld), EC 6.3.1.2
   ATP + Ammonium + Undecaprenyl-diphospho-N-acetylmuramoyl-(N-acetylglucosamine)-L-alanyl-D-glutamyl-L-lysyl-D-alanyl-D-alanine => ADP + H+ + phosphate + Undecaprenyl-diphospho-N-acetylmuramoyl-(N-acetylglucosamine)-L-alanyl-D-glutaminyl-L-lysyl-D-alanyl-D-alanine  (cytoplasm)
   Genes: LCAT71499_RS05790
   MetaNetX MNXR83019

23. Hexadecanoyl(palmitoyl)-glycerol-3-phosphate O-acyltransferase
   Glycerol 3-phosphate + fa6coa,Iso-C16:0 CoA Isohexadecanoyl-CoA <=> 1-hexadecanoyl-sn-glycerol 3-phosphate + CoA  (cytoplasm)
   Genes: LCAT71499_RS07135 and LCAT71499_RS05975
   MetaNetX MNXR80496

24. phosphoglucosamine mutase, EC 5.4.2.10
   D-Glucosamine 1-phosphate <=> D-Glucosamine 6-phosphate  (cytoplasm)
   Genes: 1051658.3.1049_3.peg
   MetaNetX MNXR4183

25. Stearoyl-glycerol-3-phosphate O-acyltransferase
   Glycerol 3-phosphate + Stearoyl-CoA (n-C18:0CoA) => 1-octadecanoyl-sn-glycerol 3-phosphate + CoA  (cytoplasm)
   Genes: LCAT71499_RS07135 and LCAT71499_RS05975
   MetaNetX MNXR92341

26. Tetradecanoyl-CoA(myristoyl)-glycerol-3-phosphate O-acyltransferase
   Glycerol 3-phosphate + Tetradecanoyl-CoA (n-C14:0CoA) <=> 1-tetradecanoyl-sn-glycerol 3-phosphate + CoA  (cytoplasm)
   Genes: LCAT71499_RS07135 and LCAT71499_RS05975
   MetaNetX MNXR28660

27. Myristoyl-lipoteichoic acid synthesis n=24 linked glucose substituted
   Myristoyllipoteichoic acid (n=24), linked, unsubstituted + 24 UDPglucose <=> 24 H+ + Myristoyllipoteichoic acid (n=24), linked, glucose substituted + 24 UDP  (cytoplasm)
   Genes: WP_003590935.1 or LCAT71499_RS00220 or WP_003592245.1 or LCAT71499_RS09510 or LCAT71499_RS06285 or WP_003590262.1 or LCAT71499_RS00215 or LCAT71499_RS09505 or WP_003569462.1 or WP_003582088.1
   MetaNetX MNXR80535

28. Palmitoyl-lipoteichoic acid synthesis n=24 linked glucose substituted
   Palmitoyllipoteichoic acid (n=24), linked, unsubstituted + 24 UDPglucose <=> 24 H+ + Palmitoyllipoteichoic acid (n=24), linked, glucose substituted + 24 UDP  (cytoplasm)
   Genes: WP_003592245.1 or LCAT71499_RS09510 or LCAT71499_RS06285 or WP_003590262.1 or WP_003590935.1 or LCAT71499_RS00220 or WP_003582088.1 or LCAT71499_RS00215 or LCAT71499_RS09505 or WP_003569462.1
   MetaNetX MNXR80534

29. Stearoyl-lipoteichoic acsd synthesis n=24 linked glucose substituted
   Stearoyllipoteichoic acid (n=24), linked, unsubstituted + 24 UDPglucose <=> 24 H+ + Stearoyllipoteichoic acid (n=24), linked, glucose substituted + 24 UDP  (cytoplasm)
   Genes: WP_003582088.1 or WP_003569462.1 or LCAT71499_RS09505 or LCAT71499_RS00215 or WP_003590262.1 or LCAT71499_RS09510 or WP_003592245.1 or LCAT71499_RS06285 or WP_003590935.1 or LCAT71499_RS00220
   MetaNetX MNXR80536

30. Anteisopentadecanoyl-lipoteichoic acid synthesis n=24 linked glucose substituted
   Anteisopentadecanoyllipoteichoic acid (n=24), linked, unsubstituted + 24 UDPglucose <=> Anteisopentadecanoyllipoteichoic acid (n=24), linked, glucose substituted + 24 H+ + 24 UDP  (cytoplasm)
   Genes: WP_003582088.1 or LCAT71499_RS09505 or LCAT71499_RS00215 or WP_003569462.1 or LCAT71499_RS09510 or WP_003592245.1 or LCAT71499_RS06285 or WP_003590262.1 or WP_003590935.1 or LCAT71499_RS00220
   MetaNetX MNXR80541

31. Anteisoheptadecanoyl-lipoteichoic acid synthesis n=24 linked glucose substituted
   Anteisoheptadecanoyllipoteichoic acid (n=24), linked, unsubstituted + 24 UDPglucose <=> Anteisoheptadecanoyllipoteichoic acid (n=24), linked, glucose substituted + 24 H+ + 24 UDP  (cytoplasm)
   Genes: LCAT71499_RS00220 or WP_003590935.1 or WP_003590262.1 or LCAT71499_RS06285 or WP_003592245.1 or LCAT71499_RS09510 or WP_003569462.1 or LCAT71499_RS09505 or LCAT71499_RS00215 or WP_003582088.1
   MetaNetX MNXR80538

32. Isotetradecanoyl-lipoteichoic acid synthesis n=24 linked glucose substituted
   Isotetradecanoyllipoteichoic acid (n=24), linked, unsubstituted + 24 UDPglucose <=> 24 H+ + Isotetradecanoyllipoteichoic acid (n=24), linked, glucose substituted + 24 UDP  (cytoplasm)
   Genes: WP_003569462.1 or LCAT71499_RS00215 or LCAT71499_RS09505 or WP_003582088.1 or LCAT71499_RS00220 or WP_003590935.1 or WP_003590262.1 or LCAT71499_RS06285 or WP_003592245.1 or LCAT71499_RS09510
   MetaNetX MNXR80539

33. Isopentadecanoyl-lipoteichoic acid synthesis n=24 linked glucose substituted
   Isopentadecanoyllipoteichoic acid (n=24), linked, unsubstituted + 24 UDPglucose <=> 24 H+ + Isopentadecanoyllipoteichoic acid (n=24), linked, glucose substituted + 24 UDP  (cytoplasm)
   Genes: WP_003590262.1 or LCAT71499_RS06285 or LCAT71499_RS09510 or WP_003592245.1 or LCAT71499_RS00220 or WP_003590935.1 or WP_003582088.1 or WP_003569462.1 or LCAT71499_RS00215 or LCAT71499_RS09505
   MetaNetX MNXR80540

34. Isohexadecanoyl-lipoteichoic acid synthesis n=24 linked glucose substituted
   Isohexadecanoyllipoteichoic acid (n=24), linked, unsubstituted + 24 UDPglucose <=> 24 H+ + Isohexadecanoyllipoteichoic acid (n=24), linked, glucose substituted + 24 UDP  (cytoplasm)
   Genes: WP_003569462.1 or LCAT71499_RS09505 or LCAT71499_RS00215 or WP_003582088.1 or WP_003590935.1 or LCAT71499_RS00220 or WP_003590262.1 or LCAT71499_RS09510 or WP_003592245.1 or LCAT71499_RS06285
   MetaNetX MNXR80542

35. Isoheptadecanoyl-lipoteichoic acid synthesis n=24 linked glucose substituted
   Isoheptadecanoyllipoteichoic acid (n=24), linked, unsubstituted + 24 UDPglucose <=> 24 H+ + Isoheptadecanoyllipoteichoic acid (n=24), linked, glucose substituted + 24 UDP  (cytoplasm)
   Genes: LCAT71499_RS09505 or LCAT71499_RS00215 or WP_003569462.1 or WP_003582088.1 or WP_003590935.1 or LCAT71499_RS00220 or LCAT71499_RS09510 or WP_003592245.1 or LCAT71499_RS06285 or WP_003590262.1
   MetaNetX MNXR80537

36. Myristoyl-lipoteichoic acid synthesis n=24 unlinked D-alanine substituted
   24 D-alanine + 24 ATP + Myristoyllipoteichoic acid (n=24), linked, unsubstituted => 24 AMP + 24 H2O + Myristoyllipoteichoic acid (n=24), linked, D-alanine substituted + 24 Diphosphate  (cytoplasm)
   Genes: LCAT71499_RS09945
   MetaNetX MNXR94336

37. Palmitoyl-lipoteichoic acid synthesis n=24 unlinked D-alanine substituted
   24 D-alanine + 24 ATP + Palmitoyllipoteichoic acid (n=24), linked, unsubstituted => 24 AMP + 24 H2O + Palmitoyllipoteichoic acid (n=24), linked, D-alanine substituted + 24 Diphosphate  (cytoplasm)
   Genes: LCAT71499_RS09945
   MetaNetX MNXR28773

38. Stearoyl-lipoteichoic acid synthesis n=24 unlinked D-alanine substituted
   24 D-alanine + 24 ATP + Stearoyllipoteichoic acid (n=24), linked, unsubstituted => 24 AMP + 24 H2O + 24 Diphosphate + Stearoyllipoteichoic acid (n=24), linked, D-alanine substituted  (cytoplasm)
   Genes: LCAT71499_RS09945
   MetaNetX MNXR28775

39. Anteisopentadecanoyl-lipoteichoic acid synthesis n=24 unlinked D-alanine substituted
   Anteisopentadecanoyllipoteichoic acid (n=24), linked, unsubstituted + 24 D-alanine + 24 ATP => Anteisopentadecanoyllipoteichoic acid (n=24), linked, D-alanine substituted + 24 AMP + 24 H2O + 24 Diphosphate  (cytoplasm)
   Genes: LCAT71499_RS09945
   MetaNetX MNXR80543

40. Anteisoheptadecanoyl-lipoteichoic acid synthesis n=24 unlinked D-alanine substituted
   Anteisoheptadecanoyllipoteichoic acid (n=24), linked, unsubstituted + 24 D-alanine + 24 ATP => Anteisoheptadecanoyllipoteichoic acid (n=24), linked, D-alanine substituted + 24 AMP + 24 H2O + 24 Diphosphate  (cytoplasm)
   Genes: LCAT71499_RS09945
   MetaNetX MNXR28777

41. Isotetradecanoyl-lipoteichoic acid synthesis n=24 unlinked D-alanine substituted
   24 D-alanine + 24 ATP + Isotetradecanoyllipoteichoic acid (n=24), linked, unsubstituted => 24 AMP + 24 H2O + Isotetradecanoyllipoteichoic acid (n=24), linked, D-alanine substituted + 24 Diphosphate  (cytoplasm)
   Genes: LCAT71499_RS09945
   MetaNetX MNXR28778

42. Isopentadecanoyl-lipoteichoic acid synthesis n=24 unlinked D-alanine substituted
   24 D-alanine + 24 ATP + Isopentadecanoyllipoteichoic acid (n=24), linked, unsubstituted => 24 AMP + 24 H2O + Isopentadecanoyllipoteichoic acid (n=24), linked, D-alanine substituted + 24 Diphosphate  (cytoplasm)
   Genes: LCAT71499_RS09945
   MetaNetX MNXR28779

43. Isohexadecanoyl-lipoteichoic acid synthesis n=24 unlinked D-alanine substituted
   24 D-alanine + 24 ATP + Isohexadecanoyllipoteichoic acid (n=24), linked, unsubstituted => 24 AMP + 24 H2O + Isohexadecanoyllipoteichoic acid (n=24), linked, D-alanine substituted + 24 Diphosphate  (cytoplasm)
   Genes: LCAT71499_RS09945
   MetaNetX MNXR28781

44. Isoheptadecanoyl-lipoteichoic acid synthesis n=24 unlinked D-alanine substituted
   24 D-alanine + 24 ATP + Isoheptadecanoyllipoteichoic acid (n=24), linked, unsubstituted => 24 AMP + 24 H2O + Isoheptadecanoyllipoteichoic acid (n=24), linked, D-alanine substituted + 24 Diphosphate  (cytoplasm)
   Genes: LCAT71499_RS09945
   MetaNetX MNXR28776

45. UDP-N-acetylenolpyruvoylglucosamine reductase, EC 1.1.1.158
   H+ + NADPH + UDP-N-acetyl-3-O-(1-carboxyvinyl)-D-glucosamine => NADP+ + UDP-N-acetylmuramate  (cytoplasm)
   Genes: LCAT71499_RS08985 or WP_016372882.1
   MetaNetX MNXR55988

46. UDP-N-acetylmuramoyl-L-alanine synthetase, EC 6.3.2.8
   L-alanine + ATP + UDP-N-acetylmuramate => ADP + H+ + phosphate + UDP-N-acetylmuramoyl-L-alanine  (cytoplasm)
   Genes: LCAT71499_RS05480
   MetaNetX MNXR55986

47. UDP-N-acetylmuramoyl-L-alanyl-D-glutamate synthetase, EC 6.3.2.9
   ATP + D-Glutamate + UDP-N-acetylmuramoyl-L-alanine => ADP + H+ + phosphate + UDP-N-acetylmuramoyl-L-alanyl-D-glutamate  (cytoplasm)
   Genes: WP_003565159.1 or LCAT71499_RS07750
   MetaNetX MNXR5205

48. UDP-N-acetylmuramoyl-L-alanyl-D-glutamate:L-lysine ligase
   ATP + L-lysine + UDP-N-acetylmuramoyl-L-alanyl-D-glutamate <=> ADP + H+ + phosphate + UDP-N-acetylmuramoyl-L-alanyl-alpha-D-glutamyl-L-lysine  (cytoplasm)
   Genes: LCAT71499_RS10220 or WP_003590185.1

49. UDP-N-acetylmuramoyl-L-alanyl-D-glutamyl-meso-2,6-diaminopimelate synthetase, EC 6.3.2.13
   meso-2,6-Diaminoheptanedioate + ATP + UDP-N-acetylmuramoyl-L-alanyl-D-glutamate => ADP + H+ + phosphate + UDP-N-acetylmuramoyl-L-alanyl-D-gamma-glutamyl-meso-2,6-diaminopimelate  (cytoplasm)
   MetaNetX MNXR5186

50. UDP-N-acetylmuramoyl-L-alanyl-D-glutamyl-meso-2,6-diaminopimeloyl-D-alanyl-D-alanine synthetase, EC 6.3.2.15
   D-Alanyl-D-alanine + ATP + UDP-N-acetylmuramoyl-L-alanyl-D-gamma-glutamyl-meso-2,6-diaminopimelate => ADP + H+ + phosphate + UDP-N-acetylmuramoyl-L-alanyl-D-glutamyl-meso-2,6-diaminopimeloyl-D-alanyl-D-alanine  (cytoplasm)
   Genes: WP_003591978.1
   MetaNetX MNXR5251

51. Undecaprenyl diphosphate synthase, EC 2.5.1.31
   Farnesyl diphosphate + 8 Isopentenyl diphosphate => 8 Diphosphate + Undecaprenyl diphosphate  (cytoplasm)
   Genes: LCAT71499_RS06135
   MetaNetX MNXR55990

52. URFGTT, EC 2.1.1.-
   2-Octaprenyl-6-methoxy-1,4-benzoquinone + S-Adenosyl-L-methionine => 2-Octaprenyl-3-methyl-6-methoxy-1,4-benzoquinone + S-Adenosyl-L-homocysteine + H+  (cytoplasm)
   Genes: LCAT71499_RS11430
   MetaNetX MNXR56039

Genes: LCAT71499_RS12815, WP_003577615.1, LCAT71499_RS09950, WP_003564027.1, LCAT71499_RS09955, LCAT71499_RS09960, LCAT71499_RS09945, LCAT71499_RS10220, WP_003590185.1, WP_003565157.1, LCAT71499_RS07755, LCAT71499_RS08450, WP_003566506.1, 1051658.3.2614_5_4.peg, LCAT71499_RS05790, LCAT71499_RS07135, LCAT71499_RS05975, LCAT71499_RS06600, LCAT71499_RS05410, WP_003590217.1, LCAT71499_RS09885, WP_003590849.1, 1051658.3.1049_3.peg, WP_003582088.1, LCAT71499_RS00215, LCAT71499_RS09505, WP_003569462.1, WP_003592245.1, LCAT71499_RS09510, LCAT71499_RS06285, WP_003590262.1, WP_003590935.1, LCAT71499_RS00220, WP_003591733.1, LCAT71499_RS04365, WP_003570121.1, LCAT71499_RS07745, WP_003565159.1, LCAT71499_RS07750, LCAT71499_RS05480, LCAT71499_RS08985, WP_016372882.1, WP_003564150.1, LCAT71499_RS09440, LCAT71499_RS06135, WP_003591978.1, LCAT71499_RS11430

Subsystem: Cell wall biosynthesis